Biotin metabolism in Escherichia coli O104 H4 str 11 4632 C4
Subsystem of AGORA2 Escherichia coli O104 H4 str 11 4632 C4, a genome-scale metabolic model of Escherichia coli O104 H4 str 11 4632 C4, version 2.01. It holds 19 reactions and 12 genes.

1. 8-amino-7-oxononanoate synthase (AOXSr), EC 2.3.1.47
   L-alanine + H+ + Pimeloyl-CoA ⇌ 8-Amino-7-oxononanoate + CO2 + CoA  (cytosol)
   MetaNetX MNXR733

2. adenosylmethionine-8-amino-7-oxononanoate transaminase (AMAOTr), EC 2.6.1.62
   8-Amino-7-oxononanoate + S-Adenosyl-L-methionine ⇌ S-Adenosyl-4-methylthio-2-oxobutanoate + 7,8-Diaminononanoate  (cytosol)
   Genes: 1068620.3.624.peg
   MetaNetX MNXR700

3. dethiobiotin synthase (DBTS), EC 6.3.3.3
   ATP + CO2 + 7,8-Diaminononanoate → ADP + Dethiobiotin + 3 H+ + phosphate  (cytosol)
   Genes: 1068620.3.1695.peg or 1068620.3.628.peg
   MetaNetX MNXR1455

4. Biotin synthase (BTS4), EC 2.8.1.6
   S-Adenosyl-L-methionine + Dethiobiotin + Sulfur → Biotin + 5-Deoxyadenosine + H+ + L-methionine  (cytosol)
   Genes: 1068620.3.625.peg
   MetaNetX MNXR81823

5. Biotin-amide amidohydrolase (BAAH)
   Biotin amide + H2O ⇌ Biotin + Ammonium  (cytosol)
   Genes: EUNG_RS04155 or WP_001298964.1

6. Biotin sulfoxide reductase (BSORx), EC 1.-.-.-
   d-biotin d-sulfoxide + H+ + NADH → Biotin + H2O + NAD+  (cytosol)
   Genes: EUNG_RS06435
   MetaNetX MNXR26767

7. Biotin sulfoxide reductase (BSORy), EC 1.-.-.-
   d-biotin d-sulfoxide + H+ + NADPH → Biotin + H2O + NADP+  (cytosol)
   Genes: EUNG_RS06435
   MetaNetX MNXR26768

8. biotin-carboxyl-carrier-protein:carbon-dioxide ligase (ADP-forming) (BTNCLi)
   Holocarboxylase (biotin covalent bound to Lys residue of apoC) + ATP + Bicarbonate → ADP + Carboxybiotin-carboxyl-carrier protein + H+ + phosphate  (cytosol)
   Genes: (EUNG_RS07975 and EUNG_RS04065 and EUNG_RS07980 and unknown gene) or WP_000815551.1

9. Biotinidase (Biotin) (BTND1), EC 3.5.1.12
   Biocytin + H2O → Biotin + L-lysine  (cytosol)
   Genes: EUNG_RS04155 or WP_001298964.1
   MetaNetX MNXR96331

10. Malonyl-CoA methyltransferase BioC (MALCOAMT), EC 2.1.1.197
   S-Adenosyl-L-methionine + Malonyl-CoA → S-Adenosyl-L-homocysteine + Malonyl-CoA methyl ester  (cytosol)

11. Malonyl-CoA condensation catalyzed by FabH (MALCOACD)
   H+ + Malonyl-[acyl-carrier protein] + Malonyl-CoA methyl ester → 3-ketoglutaryl-ACP methyl ester + CO2 + CoA  (cytosol)

12. 3-ketoacyl-ACP-reductase (FabG) (3OAACPR1)
   3-ketoglutaryl-ACP methyl ester + H+ + NADPH → 3-hydroxyglutaryl-ACP methyl ester + NADP+  (cytosol)

13. 3-hydroxyacyl-ACP-dehydratase (FabZ) (3HACPR1)
   3-hydroxyglutaryl-ACP methyl ester → Enoylglutaryl-ACP methyl ester + H2O  (cytosol)

14. Enoyl-ACP-reductase (FabI) (EACPR1)
   Enoylglutaryl-ACP methyl ester + H+ + NADPH → Glutaryl-ACP methyl ester + NADP+  (cytosol)

15. Glutaryl-ACP condensation catalyzed by FabB or FabF (GACPCD)
   Glutaryl-ACP methyl ester + H+ + Malonyl-[acyl-carrier protein] → 3-ketopimeloyl-ACP methyl ester + acyl carrier protein + CO2  (cytosol)

16. 3-ketoacyl-ACP-reductase (FabG) (3OAACPR2)
   3-ketopimeloyl-ACP methyl ester + H+ + NADPH → 3-hydroxypimeloyl-ACP methyl ester + NADP+  (cytosol)

17. 3-hydroxyacyl-ACP-dehydratase (FabZ) (3HACPR2)
   3-hydroxypimeloyl-ACP methyl ester → Enoylpimeloyl-ACP methyl ester + H2O  (cytosol)

18. Enoyl-ACP-reductase (FabI) (EACPR2)
   Enoylpimeloyl-ACP methyl ester + H+ + NADPH → NADP+ + Pimeloyl-ACP methyl ester  (cytosol)

19. Cleavage of ester from pimeloyl-ACP methyl ester (BioH) (PMACPME), EC 3.1.1.85
   H2O + Pimeloyl-ACP methyl ester → H+ + methanol + Pimeloyl-ACP  (cytosol)
   Genes: 1068620.3.3791_4.peg